Path2Models BMID000000142795: Novobiocin biosynthesis
Organism: Candidatus Kinetoplastibacterium crithidii TCC036E
2 reactions and 4 genes.
The model assigns no subsystems; reactions are grouped by the KEGG pathway of their KEGG reaction, so a group may be only a fragment of its pathway. Arrows are two-way because the pipeline did not curate directions.

reaction | equation | compartment | EC | gene rule | PMID
L-tyrosine:2-oxoglutarate aminotransferase | 2-oxoglutarate + L-tyrosine zwitterion <=> 3-(4-hydroxyphenyl)pyruvate + L-glutamate | intracellular | 2.6.1.1, 2.6.1.5, 2.6.1.57, 2.6.1.9 | CDEE_0235 or CDEE_0714 or CDEE_0492 | -
Prephenate:NAD+ oxidoreductase(decarboxylating) | prephenate + NAD(+) <=> NADH(2-) + CO(2) + 3-(4-hydroxyphenyl)pyruvate | intracellular | 1.3.1.12, 1.3.1.43, 1.3.1.52 | CDEE_0713 | -